One subsystem of Model Exported from COBRA Toolbox (hongzhonglu/yeast_GEM_multi_omics_analysis), a genome-scale metabolic model of Saccharomyces cerevisiae S288C: 52 reactions and 29 genes.

- 2 ATP + bicarbonate + H2O + L-glutamine => 2 ADP + carbamoyl phosphate + 2 H+ + L-glutamate + phosphate in the cytoplasm. carbamoyl-phosphate synthase (glutamine-hydrolysing), encoded by URA2 [YJL130C] and CPA2 [YJR109C] and CPA1 [YOR303W].
- carbamoyl phosphate + L-aspartate => H+ + N-carbamoyl-L-aspartate + phosphate in the cytoplasm. aspartate carbamoyltransferase, encoded by URA2 [YJL130C].
- (S)-dihydroorotate + H2O <=> H+ + N-carbamoyl-L-aspartate in the cytoplasm. dihydroorotase, encoded by URA4 [YLR420W].
- dCMP + H+ + H2O <=> ammonium + dUMP in the cytoplasm. dCMP deaminase, encoded by DCD1 [YHR144C].
- 5,10-methylenetetrahydrofolate + dUMP => dihydrofolic acid + dTMP in the cytoplasm. thymidylate synthase, encoded by CDC21 [YOR074C].
- dTMP + H2O => phosphate + thymidine in the cytoplasm. 5'-nucleotidase (dTMP), encoded by YGK1 [YGL101W] or YBR242W.
- ATP + thymidine => ADP + dTMP + H+ in the cytoplasm. thymidine kinase (ATP:thymidine), no gene assigned.
- ATP + dUMP => ADP + dUDP in the cytoplasm. uridylate kinase (dUMP), encoded by URA6 [YKL024C].
- ATP + dUDP <=> ADP + dUTP in the cytoplasm. nucleoside diphosphate kinase, encoded by YNK1 [YKL067W].
- dUTP + H2O => diphosphate + dUMP + H+ in the cytoplasm. dUTP diphosphatase, encoded by HAM1 [YJR069C] or DUT1 [YBR252W].
- dUMP + H2O => 2'-deoxyuridine + phosphate in the cytoplasm. 5'-nucleotidase (dUMP), no gene assigned.
- 2'-deoxyuridine + ATP => ADP + dUMP + H+ in the cytoplasm. deoxyuridine kinase (ATP:deoxyuridine), no gene assigned.
- (S)-dihydroorotate + fumarate => orotate + succinate in the cytoplasm. dihydoorotic acid dehydrogenase, encoded by URA1 [YKL216W].
- diphosphate + orotidine 5'-(dihydrogen phosphate) <=> orotate + PRPP in the cytoplasm. orotate phosphoribosyltransferase, encoded by URA5 [YML106W] or URA10 [YMR271C].
- H2O + UDP => H+ + phosphate + UMP in the cytoplasm. nucleoside diphosphatase, encoded by GDA1 [YEL042W].
- ATP + dTDP => ADP + dTTP in the cytoplasm. nucleoside diphosphate kinase, encoded by YNK1 [YKL067W].
- ATP + UDP => ADP + UTP in the cytoplasm. nucleoside-diphosphate kinase (ATP:UDP), encoded by YNK1 [YKL067W].
- ATP + H2O + L-glutamine + UTP => ADP + CTP + 2 H+ + L-glutamate + phosphate in the cytoplasm. CTP synthase (glutamine), encoded by URA7 [YBL039C] or URA8 [YJR103W].
- CTP + H+ + TRX1 => dCTP + H2O + TRX1 disulphide in the cytoplasm. ribonucleoside-triphosphate reductase (CTP), encoded by TRX2 [YGR209C]. alternative MetaNetX ID MNXR137378 (PR #220) | model.S(601,742) curated (PR #222)
- dCTP + H+ + H2O => ammonium + dUTP in the cytoplasm. dCTP deaminase, encoded by DCD1 [YHR144C].
- ammonium + ATP + UTP => ADP + CTP + 2 H+ + phosphate in the cytoplasm. CTP synthase (NH3), encoded by URA7 [YBL039C] or URA8 [YJR103W].
- H+ + UTP + TRX1 => dUTP + H2O + TRX1 disulphide in the cytoplasm. ribonucleoside-triphosphate reductase (UTP), encoded by TRX2 [YGR209C]. alternative MetaNetX ID MNXR137379 (PR #220) | model.S(601,744) curated (PR #222)
- H+ + orotidine 5'-(dihydrogen phosphate) => CO2 + UMP in the cytoplasm. orotidine-5'-phosphate decarboxylase, encoded by URA3 [YEL021W].
- ATP + UMP => ADP + UDP in the cytoplasm. UMP kinase, encoded by URA6 [YKL024C].
- CDP + H+ + TRX1 => dCDP + H2O + TRX1 disulphide in the cytoplasm. ribonucleotide reductase, encoded by RNR1 [YER070W] or RNR4 [YGR180C] or RNR3 [YIL066C] or RNR2 [YJL026W]. alternative MetaNetX ID MNXR137339 (PR #220) | model.S(607,748) curated (PR #222)
- ATP + UMP => ADP + UDP in the cytoplasm. UMP kinase, encoded by URA6 [YKL024C].
- ATP + dUMP => ADP + dUDP in the cytoplasm. uridylate kinase (dUMP), encoded by URA6 [YKL024C].
- dCMP + H2O => deoxycytidine + phosphate in the cytoplasm. 5'-nucleotidase (dCMP), encoded by YGK1 [YGL101W] or YBR242W.
- CMP + H2O => cytosine + ribose-5-phosphate in the cytoplasm. CMP nucleosidase, no gene assigned.
- cytosine + H+ + H2O => ammonium + uracil in the cytoplasm. cytosine deaminase, encoded by FCY1 [YPR062W].
- ribose-5-phosphate + uracil <=> H2O + pseudouridine 5'-phosphate in the cytoplasm. yUMP synthetase, encoded by DEG1 [YFL001W] or PUS2 [YGL063W] or PUS4 [YNL292W] or PUS1 [YPL212C].
- phosphate + uridine <=> alpha-D-ribose 1-phosphate(2-) + uracil in the cytoplasm. pyrimidine-nucleoside phosphorylase (uracil), no gene assigned.
- ATP + CMP => ADP + CDP in the cytoplasm. cytidylate kinase (CMP), encoded by URA6 [YKL024C].
- ATP + CDP => ADP + CTP in the cytoplasm. nucleoside diphosphate kinase, encoded by YNK1 [YKL067W].
- CDP + H+ + TRX1 => dCDP + H2O + TRX1 disulphide in the cytoplasm. ribonucleotide reductase, encoded by RNR1 [YER070W] or RNR4 [YGR180C] or RNR3 [YIL066C] or RNR2 [YJL026W]. alternative MetaNetX ID MNXR137339 (PR #220) | model.S(601,747) curated (PR #222)
- ATP + dCDP => ADP + dCTP in the cytoplasm. nucleoside diphosphate kinase, encoded by YNK1 [YKL067W].
- ATP + dCMP <=> ADP + dCDP in the cytoplasm. cytidylate kinase (dCMP), encoded by URA6 [YKL024C].
- H2O + uridine 2'-phosphate => phosphate + uridine in the cytoplasm. alkaline phosphatase, no gene assigned.
- H2O + 3'-UMP => phosphate + uridine in the cytoplasm. Uridine 3'-monophosphate phosphohydrolase, no gene assigned.
- H2O + cytidine 2'-phosphate => cytidine + phosphate in the cytoplasm. alkaline phosphatase, no gene assigned.
- H2O + thymidine 3'-monophosphate => phosphate + thymidine in the cytoplasm. deoxynucleotide 3'-phosphatase, no gene assigned.
- H2O + thymidine 5'-monophosphate => phosphate + thymidine in the cytoplasm. nucleotide-specific phosphatase (thymidine 5'-monophosphate), no gene assigned. added after the Biolog update (PR #149); thymidine 5'-monophosphate_P Source
- H+ + H2O + 5-methylcytosine => ammonium + thymine in the cytoplasm. 5-methylcytosine deaminase, encoded by FCY1 [YPR062W]. New rxns from databases curation (PR #304)
- ATP + CDP => ADP + CTP in the cytoplasm. nucleoside diphosphate kinase, encoded by YNK1 [YKL067W]. New rxns from databases curation (PR #304)
- ATP + dADP => ADP + dATP in the cytoplasm. nucleoside diphosphate kinase, encoded by YNK1 [YKL067W]. New rxns from databases curation (PR #304)
- ATP + dCDP => ADP + dCTP in the cytoplasm. nucleoside diphosphate kinase, encoded by YNK1 [YKL067W]. New rxns from databases curation (PR #304)
- ATP + dGDP => ADP + dGTP in the cytoplasm. nucleoside diphosphate kinase, encoded by YNK1 [YKL067W]. New rxns from databases curation (PR #304)
- ATP + dTDP => ADP + dTTP in the cytoplasm. nucleoside diphosphate kinase, encoded by YNK1 [YKL067W]. New rxns from databases curation (PR #304)
- ATP + GDP => ADP + GTP in the cytoplasm. nucleoside diphosphate kinase, encoded by YNK1 [YKL067W]. New rxns from databases curation (PR #304)
- ATP + IDP => ADP + ITP in the cytoplasm. nucleoside diphosphate kinase, encoded by YNK1 [YKL067W]. New rxns from databases curation (PR #304)
- ATP + dIDP <=> ADP + dITP in the cytoplasm. nucleoside diphosphate kinase, encoded by YNK1 [YKL067W]. New rxns from databases curation (PR #304)
- ATP + dUDP <=> ADP + dUTP in the cytoplasm. nucleoside diphosphate kinase, encoded by YNK1 [YKL067W]. New rxns from databases curation (PR #304)

Genes: URA2, CPA2, CPA1, URA7, URA8, FCY1, DCD1, URA4, HAM1, DUT1, URA1, GDA1, YNK1, URA5, URA10, URA3, TRX2, RNR1, RNR4, RNR3, RNR2, CDC21, URA6, DEG1, PUS2, PUS4, PUS1, YGK1, YBR242W

Subsystem: Pyrimidine metabolism